One subsystem of SRR9205701.asm1 (Gibbons-Lab/2021_microbiome_course_data), a genome-scale metabolic model of an organism or community that the file does not name: 10 reactions and 6 genes.
The model file names no subsystems; reactions are grouped by the subsystem or pathway that their identifiers have in BiGG, VMH, KEGG or MetaCyc, so a group may be only a fragment of its pathway.

- Guanosine 3 phosphate + H2O <-> Guanosine + Phosphate in the cytosol. 3  nucleotidase  guanosine 3  phosphate (EC 3.1.3.6), encoded by k141_44_2.
- ATP + Deoxycytidine -> ADP + DCMP + H+ in the cytosol. Deoxycytidine kinase (EC 2.7.1.145, 2.7.1.213, 2.7.1.74), encoded by k141_36_32.
- ATP + Deoxyinosine -> ADP + DIMP C10H12N4O7P + H+ in the cytosol. Deoxyinosine kinase, encoded by k141_7_38.
- GTP + NAD+ -> GDP + H+ + NADP+ in the cytosol. NAD kinase  GTP (EC 2.7.1.23), encoded by k141_63_15.
- DATP + NAD+ -> DADP + H+ + NADP+ in the cytosol. NAD kinase  dATP (EC 2.7.1.23), encoded by k141_63_15.
- DGTP + NAD+ -> DGDP + H+ + NADP+ in the cytosol. NAD kinase  dGTP (EC 2.7.1.23), encoded by k141_63_15.
- DCTP + NAD+ -> DCDP + H+ + NADP+ in the cytosol. NAD kinase  dCTP (EC 2.7.1.23), encoded by k141_63_15.
- DTTP + NAD+ -> DTDP + H+ + NADP+ in the cytosol. NAD kinase  dTTP (EC 2.7.1.23), encoded by k141_63_15.
- ATP + N2-Formyl-N1-(5-phospho-D-ribosyl)glycinamide + L-Glutamine + H2O -> ADP + 2-(Formamido)-N1-(5-phospho-D-ribosyl)acetamidine + L-Glutamate + 2 H+ + Phosphate in the cytosol. Phosphoribosylformylglycinamidine synthase (EC 6.3.5.3), encoded by k141_21_20.
- ATP + 2-(Formamido)-N1-(5-phospho-D-ribosyl)acetamidine -> ADP + 5-amino-1-(5-phospho-D-ribosyl)imidazole + H+ + Phosphate in the cytosol. Phosphoribosylaminoimidazole synthetase (EC 6.3.3.1), encoded by k141_21_17.

Subsystem: Nucleotides and nucleic acids